iCN718 strain model 470.3353: Extracellular exchange
Organism: Acinetobacter baumannii strain 470.3353
119 reactions.

Boundary reactions, extracellular space, both ways: CO2; Sodium; Nitrite; O2; H+; Maltose C12H22O11; D-Fructose; D-Glucose; D Gluconate C6H11O7; D-Mannitol; N-Acetyl-D-glucosamine; Sucrose C12H22O11; Trehalose; D-Glycerate 2-phosphate; 3-Phospho-D-glycerate; Acetate; 2-Oxoglutarate; Citrate; Formate; Fumarate; Succinate; Isocitrate; L-Malate; Glycolate C2H3O3; Nitrate; Phosphate; Sulfate; L-Alanine; L-Arginine; L-Asparagine; L-Aspartate; L-Cysteine; D-Alanine; D-Glutamate; L-Glutamine; L-Glutamate; Glycine; L-Histidine; L-Isoleucine; L-Leucine; L-Lysine; L-Methionine; L-Phenylalanine; L-Proline; L-Serine; L-Threonine; L-Tryptophan; L-Tyrosine; L-Valine; D-Serine; Ornithine; Putrescine; Spermidine; Urea CH4N2O; Choline C5H14NO; Adenosine; Cytidine; Deoxyadenosine; Deoxycytidine; Deoxyguanosine; Thymidine C10H14N2O5; Deoxyuridine; Guanosine; Uridine; Cytosine; Xanthine; Uracil; Taurine C2H7NO3S; Ethanolamine; Glycine betaine; Benzoate; Ammonium; Chloride; Magnesium; H2O; L-Arabinose; D-Glucarate; D-Galactose; D-Mannose; Galactitol; D-Sorbitol; Glycerol; L-Fucose; D-Gluconate; Glycerol 3-phosphate; D-Xylose; L-Lactate; D-Glucose 6-phosphate; D-Ribose; L-Rhamnose; Melibiose C12H22O11; D-Aspartate; D-Glucosamine; 1,3-Propanediol; 2-Oxobutanoate; L-tartrate; D-Glucose 1-phosphate; D-Fructose 6-phosphate; Beta Methylglucoside C7H14O6; Ribitol; Maltotriose C18H32O16; Myo-Inositol; Propionate (n-C3:0); D-Galactarate; Glyoxylate; Inosine; Gly glu L C7H11N2O5; Acetoacetate; N-Acetyl-D-mannosamine; D-Malate; 4 Hydroxyphenylacetic acid C8H8O3; 3 Hydroxyphenylacetic acid C8H8O3; Tyramine; D-Allose; L-Lyxose; Pyruvate; D-Galacturonate; Phenethylamine; Lactose C12H22O11.